# Valine, leucine and isoleucine biosynthesis - Synechococcus sp. SynAce01
KEGG pathway syny00290
Organism: Synechococcus sp. SynAce01 (Prokaryotes > Bacteria > Cyanobacteriota > Synechococcus)
The steps and any description are KEGG's general ones. This genome's genes are matched to them by orthology.
Class: Metabolism > Amino acid metabolism

Valine/isoleucine biosynthesis, pyruvate => valine / 2-oxobutanoate => isoleucine (module M00019, complete in this genome)
1) Pyruvate => (S)-2-Acetolactate. (S)-2-Acetolactate + CO2 <=> 2 Pyruvate (R00226, EC 2.2.1.6). Catalysed by acetolactate synthase I/II/III large subunit: BM449_13720; acetolactate synthase I/III small subunit: BM449_11645.
2) (S)-2-Acetolactate <=> 3-Hydroxy-3-methyl-2-oxobutanoic acid (R05071, EC 1.1.1.86). Catalysed by ketol-acid reductoisomerase: BM449_02680.
3) 3-Hydroxy-3-methyl-2-oxobutanoic acid <=> (R)-2,3-Dihydroxy-3-methylbutanoate. (R)-2,3-Dihydroxy-3-methylbutanoate + NADP+ <=> 3-Hydroxy-3-methyl-2-oxobutanoic acid + NADPH + H+ (R04440, EC 1.1.1.86). Catalysed by ketol-acid reductoisomerase: BM449_02680.
- Alternative to steps 2-3: (S)-2-Acetolactate => (R)-2,3-Dihydroxy-3-methylbutanoate. (R)-2,3-Dihydroxy-3-methylbutanoate + NADP+ <=> (S)-2-Acetolactate + NADPH + H+ (R04439, EC 1.1.1.86). Catalysed by ketol-acid reductoisomerase: BM449_02680.
4) (R)-2,3-Dihydroxy-3-methylbutanoate => 3-Methyl-2-oxobutanoic acid. (R)-2,3-Dihydroxy-3-methylbutanoate <=> 3-Methyl-2-oxobutanoic acid + H2O (R04441, EC 4.2.1.9). Catalysed by dihydroxy-acid dehydratase: BM449_11065.
5) 3-Methyl-2-oxobutanoic acid => L-Valine. L-Valine + 2-Oxoglutarate <=> 3-Methyl-2-oxobutanoic acid + L-Glutamate (R01214, EC 2.6.1.42). Catalysed by branched-chain amino acid aminotransferase: BM449_12725.
6) New starting compound: 2-Oxobutanoate => (S)-2-Aceto-2-hydroxybutanoate. Pyruvate + 2-Oxobutanoate <=> (S)-2-Aceto-2-hydroxybutanoate + CO2 (R08648, EC 2.2.1.6). Catalysed by acetolactate synthase I/II/III large subunit: BM449_13720; acetolactate synthase I/III small subunit: BM449_11645.
7) (S)-2-Aceto-2-hydroxybutanoate <=> (R)-3-Hydroxy-3-methyl-2-oxopentanoate (R05069, EC 1.1.1.86). Catalysed by ketol-acid reductoisomerase: BM449_02680.
8) (R)-3-Hydroxy-3-methyl-2-oxopentanoate <=> (R)-2,3-Dihydroxy-3-methylpentanoate. (R)-2,3-Dihydroxy-3-methylpentanoate + NADP+ <=> (R)-3-Hydroxy-3-methyl-2-oxopentanoate + NADPH + H+ (R05068, EC 1.1.1.86). Catalysed by ketol-acid reductoisomerase: BM449_02680.
9) (R)-2,3-Dihydroxy-3-methylpentanoate => (S)-3-Methyl-2-oxopentanoic acid. (R)-2,3-Dihydroxy-3-methylpentanoate <=> (S)-3-Methyl-2-oxopentanoic acid + H2O (R05070, EC 4.2.1.9). Catalysed by dihydroxy-acid dehydratase: BM449_11065.
10) (S)-3-Methyl-2-oxopentanoic acid => L-Isoleucine. L-Isoleucine + 2-Oxoglutarate <=> (S)-3-Methyl-2-oxopentanoic acid + L-Glutamate (R02199, EC 2.6.1.42). Catalysed by branched-chain amino acid aminotransferase: BM449_12725.

Leucine biosynthesis, 2-oxoisovalerate => 2-oxoisocaproate (module M00432, complete in this genome)
1) 3-Methyl-2-oxobutanoic acid + Acetyl-CoA => alpha-Isopropylmalate. alpha-Isopropylmalate + CoA <=> Acetyl-CoA + 3-Methyl-2-oxobutanoic acid + H2O (R01213, EC 2.3.3.13). Catalysed by 2-isopropylmalate synthase: BM449_03355.
2) alpha-Isopropylmalate <=> (2R,3S)-3-Isopropylmalate. alpha-Isopropylmalate <=> 2-Isopropylmaleate + H2O (R03968, EC 4.2.1.33). Catalysed by 3-isopropylmalate/(R)-2-methylmalate dehydratase large subunit: BM449_07975; 3-isopropylmalate/(R)-2-methylmalate dehydratase small subunit: BM449_07980. Then: (2R,3S)-3-Isopropylmalate <=> 2-Isopropylmaleate + H2O (R04001, EC 4.2.1.33). Catalysed by 3-isopropylmalate/(R)-2-methylmalate dehydratase large subunit: BM449_07975; 3-isopropylmalate/(R)-2-methylmalate dehydratase small subunit: BM449_07980.
3) (2R,3S)-3-Isopropylmalate => 4-Methyl-2-oxopentanoate. (2R,3S)-3-Isopropylmalate + NAD+ <=> (2S)-2-Isopropyl-3-oxosuccinate + NADH + H+ (R04426, EC 1.1.1.85). Catalysed by 3-isopropylmalate dehydrogenase: BM449_01780. Then: 4-Methyl-2-oxopentanoate + CO2 <=> (2S)-2-Isopropyl-3-oxosuccinate (R01652). Non-enzymatic.

Isoleucine biosynthesis, pyruvate => 2-oxobutanoate (module M00535, partly present)
1) Pyruvate => (R)-2-Methylmalate. Reaction R07399. No gene is listed for this step.
2) (R)-2-Methylmalate => 2-Methylmaleate. (R)-2-Methylmalate <=> 2-Methylmaleate + H2O (R03896, EC 4.2.1.35). Catalysed by 3-isopropylmalate/(R)-2-methylmalate dehydratase large subunit: BM449_07975; 3-isopropylmalate/(R)-2-methylmalate dehydratase small subunit: BM449_07980.
3) 2-Methylmaleate => D-erythro-3-Methylmalate. 2-Methylmaleate + H2O <=> D-erythro-3-Methylmalate (R03898, EC 4.2.1.35). Catalysed by 3-isopropylmalate/(R)-2-methylmalate dehydratase large subunit: BM449_07975; 3-isopropylmalate/(R)-2-methylmalate dehydratase small subunit: BM449_07980.
4) D-erythro-3-Methylmalate => 2-Oxobutanoate. 2-Oxobutanoate + CO2 + NADH + H+ <=> D-erythro-3-Methylmalate + NAD+ (R00994, EC 1.1.1.85). Catalysed by 3-isopropylmalate dehydrogenase: BM449_01780.

Further reactions
- L-Threonine => 2-Oxobutanoate. L-Threonine <=> 2-Oxobutanoate + Ammonia (R00996, EC 4.3.1.19). Catalysed by threonine dehydratase: BM449_12475.
- L-Leucine <=> 4-Methyl-2-oxopentanoate. L-Leucine + 2-Oxoglutarate <=> 4-Methyl-2-oxopentanoate + L-Glutamate (R01090, EC 2.6.1.42). Catalysed by branched-chain amino acid aminotransferase: BM449_12725.

Modules complete in this genome
- Valine/isoleucine biosynthesis, pyruvate => valine / 2-oxobutanoate => isoleucine (M00019)
- Isoleucine biosynthesis, threonine => 2-oxobutanoate => isoleucine (M00570)
- Leucine biosynthesis, 2-oxoisovalerate => 2-oxoisocaproate (M00432)
